Reactions with no subsystem in an organism or community that the file does not name (part 105 of 119)
Subsystem of pcSecKmarx_NG (edkerk/pcSecYeastSpecies), a genome-scale metabolic model of an organism or community that the file does not name. It holds 17609 reactions and 738 genes.

16481. Biding of KLMA_40599-SRPC-SRC to the translocator SEC61C alternative SRCPC and SRC dissociation (KLMA_40599_co_translation_TC_sec_SSH1C_complex)
   2 H2O + 2 GTP + KLMA 40599 translocate 2 → H+ + 2 phosphate + 2 GDP + KLMA 40599 translocate 3  (cytoplasm)

16482. KLMA_40601_Post_translation_PSTA_sec_RAC_complex
   KLMA 40601 peptide → KLMA 40601 translocate 1  (cytoplasm)

16483. KLMA_40601_Post_translation_PSTA_sec_Ssa1_Ydj1_Snl1_complex
   ATP + H2O + KLMA 40601 translocate 1 → H+ + ADP + phosphate + KLMA 40601 translocate 2  (cytoplasm)

16484. KLMA_40601_Post_translation_PSTA_sec_SEC61SEC63C_complex
   KLMA 40601 translocate 2 → KLMA 40601 translocate 3  (cytoplasm)

16485. KLMA_40604 signal peptide recognition (KLMA_40604_co_translation_TC_sec_SRPC_complex)
   KLMA 40604 peptide → KLMA 40604 translocate 1  (cytoplasm)

16486. KLMA_40604 signal peptide recognition (KLMA_40604_co_translation_TC_sec_SRC_complex)
   KLMA 40604 translocate 1 → KLMA 40604 translocate 2  (cytoplasm)

16487. Biding of KLMA_40604-SRPC-SRC to the translocator SEC61C SRCPC and SRC dissociation (KLMA_40604_co_translation_TC_sec_SEC61C_complex)
   2 H2O + 2 GTP + KLMA 40604 translocate 2 → H+ + 2 phosphate + 2 GDP + KLMA 40604 translocate 3  (cytoplasm)

16488. Biding of KLMA_40604-SRPC-SRC to the translocator SEC61C alternative SRCPC and SRC dissociation (KLMA_40604_co_translation_TC_sec_SSH1C_complex)
   2 H2O + 2 GTP + KLMA 40604 translocate 2 → H+ + 2 phosphate + 2 GDP + KLMA 40604 translocate 3  (cytoplasm)

16489. KLMA_50133 folding into c (KLMA_50133_folding_c)
   KLMA 50133 peptide → KLMA 50133 folding  (cytoplasm)

16490. KLMA_50133 Misfolding (KLMA_50133_misfold_c)
   KLMA 50133 folding → KLMA 50133 misfolding  (cytoplasm)

16491. KLMA_50133 Misfolding (KLMA_50133_degradation_misfolding_c)
   KLMA 50133 misfolding → KLMA 50133 subunit  (cytoplasm)

16492. r_KLMA_50133_subunit_degradation
   250 ATP + 250 H2O + KLMA 50133 subunit → 250 H+ + 250 ADP + 250 phosphate + 4 L-glycine + 6 L-serine + 11 L-glutamate + 15 L-glutamine + 15 L-aspartate + 12 L-alanine + 19 L-asparagine + 12 L-arginine + 10 L-threonine + 5 L-cysteine + 2 L-tryptophan + 9 L-methionine + 34 L-leucine + 6 L-valine + 5 L-isoleucine + 13 L-lysine + 9 L-proline + 5 L-phenylalanine + 2 L-tyrosine  (cytoplasm)

16493. KLMA_50145 signal peptide recognition (KLMA_50145_co_translation_TC_sec_SRPC_complex)
   KLMA 50145 peptide → KLMA 50145 translocate 1  (cytoplasm)

16494. KLMA_50145 signal peptide recognition (KLMA_50145_co_translation_TC_sec_SRC_complex)
   KLMA 50145 translocate 1 → KLMA 50145 translocate 2  (cytoplasm)

16495. Biding of KLMA_50145-SRPC-SRC to the translocator SEC61C SRCPC and SRC dissociation (KLMA_50145_co_translation_TC_sec_SEC61C_complex)
   2 H2O + 2 GTP + KLMA 50145 translocate 2 → H+ + 2 phosphate + 2 GDP + KLMA 50145 translocate 3  (cytoplasm)

16496. Biding of KLMA_50145-SRPC-SRC to the translocator SEC61C alternative SRCPC and SRC dissociation (KLMA_50145_co_translation_TC_sec_SSH1C_complex)
   2 H2O + 2 GTP + KLMA 50145 translocate 2 → H+ + 2 phosphate + 2 GDP + KLMA 50145 translocate 3  (cytoplasm)

16497. KLMA_50340 folding into c (KLMA_50340_folding_c)
   KLMA 50340 peptide → KLMA 50340 folding  (cytoplasm)

16498. KLMA_50340 Misfolding (KLMA_50340_misfold_c)
   KLMA 50340 folding → KLMA 50340 misfolding  (cytoplasm)

16499. KLMA_50340 Misfolding (KLMA_50340_degradation_misfolding_c)
   KLMA 50340 misfolding → KLMA 50340 subunit  (cytoplasm)

16500. r_KLMA_50340_subunit_degradation
   764 ATP + 764 H2O + KLMA 50340 subunit → 764 H+ + 764 ADP + 764 phosphate + 21 L-glycine + 56 L-serine + 47 L-glutamate + 20 L-glutamine + 35 L-aspartate + 40 L-alanine + 30 L-asparagine + 27 L-arginine + 22 L-threonine + 2 L-cysteine + 6 L-tryptophan + 11 L-methionine + 80 L-leucine + 24 L-valine + 28 L-isoleucine + 61 L-lysine + 16 L-proline + 9 L-histidine + 24 L-phenylalanine + 30 L-tyrosine  (cytoplasm)

16501. KLMA_50374 folding into c (KLMA_50374_folding_c)
   KLMA 50374 peptide → KLMA 50374 folding  (cytoplasm)

16502. KLMA_50374 Misfolding (KLMA_50374_misfold_c)
   KLMA 50374 folding → KLMA 50374 misfolding  (cytoplasm)

16503. KLMA_50374 Misfolding (KLMA_50374_degradation_misfolding_c)
   KLMA 50374 misfolding → KLMA 50374 subunit  (cytoplasm)

16504. r_KLMA_50374_subunit_degradation
   1739 ATP + 1739 H2O + KLMA 50374 subunit → 1739 H+ + 1739 ADP + 1739 phosphate + 46 L-glycine + 152 L-serine + 90 L-glutamate + 83 L-glutamine + 84 L-aspartate + 89 L-alanine + 86 L-asparagine + 68 L-arginine + 79 L-threonine + 7 L-cysteine + 12 L-tryptophan + 25 L-methionine + 121 L-leucine + 73 L-valine + 61 L-isoleucine + 73 L-lysine + 71 L-proline + 26 L-histidine + 45 L-phenylalanine + 48 L-tyrosine  (cytoplasm)

16505. KLMA_50394 signal peptide recognition (KLMA_50394_co_translation_TC_sec_SRPC_complex)
   KLMA 50394 peptide → KLMA 50394 translocate 1  (cytoplasm)

16506. KLMA_50394 signal peptide recognition (KLMA_50394_co_translation_TC_sec_SRC_complex)
   KLMA 50394 translocate 1 → KLMA 50394 translocate 2  (cytoplasm)

16507. Biding of KLMA_50394-SRPC-SRC to the translocator SEC61C SRCPC and SRC dissociation (KLMA_50394_co_translation_TC_sec_SEC61C_complex)
   2 H2O + 2 GTP + KLMA 50394 translocate 2 → H+ + 2 phosphate + 2 GDP + KLMA 50394 translocate 3  (cytoplasm)

16508. Biding of KLMA_50394-SRPC-SRC to the translocator SEC61C alternative SRCPC and SRC dissociation (KLMA_50394_co_translation_TC_sec_SSH1C_complex)
   2 H2O + 2 GTP + KLMA 50394 translocate 2 → H+ + 2 phosphate + 2 GDP + KLMA 50394 translocate 3  (cytoplasm)

16509. KLMA_50404 folding into c (KLMA_50404_folding_c)
   KLMA 50404 peptide → KLMA 50404 folding  (cytoplasm)

16510. KLMA_50404 Misfolding (KLMA_50404_misfold_c)
   KLMA 50404 folding → KLMA 50404 misfolding  (cytoplasm)

16511. KLMA_50404 Misfolding (KLMA_50404_degradation_misfolding_c)
   KLMA 50404 misfolding → KLMA 50404 subunit  (cytoplasm)

16512. r_KLMA_50404_subunit_degradation
   587 ATP + 587 H2O + KLMA 50404 subunit → 587 H+ + 587 ADP + 587 phosphate + 21 L-glycine + 41 L-serine + 32 L-glutamate + 22 L-glutamine + 21 L-aspartate + 19 L-alanine + 16 L-asparagine + 22 L-arginine + 24 L-threonine + 5 L-cysteine + 5 L-tryptophan + 13 L-methionine + 38 L-leucine + 28 L-valine + 37 L-isoleucine + 39 L-lysine + 25 L-proline + 6 L-histidine + 18 L-phenylalanine + 21 L-tyrosine  (cytoplasm)

16513. KLMA_50417 signal peptide recognition (KLMA_50417_co_translation_TC_sec_SRPC_complex)
   KLMA 50417 peptide → KLMA 50417 translocate 1  (cytoplasm)

16514. KLMA_50417 signal peptide recognition (KLMA_50417_co_translation_TC_sec_SRC_complex)
   KLMA 50417 translocate 1 → KLMA 50417 translocate 2  (cytoplasm)

16515. Biding of KLMA_50417-SRPC-SRC to the translocator SEC61C SRCPC and SRC dissociation (KLMA_50417_co_translation_TC_sec_SEC61C_complex)
   2 H2O + 2 GTP + KLMA 50417 translocate 2 → H+ + 2 phosphate + 2 GDP + KLMA 50417 translocate 3  (cytoplasm)

16516. Biding of KLMA_50417-SRPC-SRC to the translocator SEC61C alternative SRCPC and SRC dissociation (KLMA_50417_co_translation_TC_sec_SSH1C_complex)
   2 H2O + 2 GTP + KLMA 50417 translocate 2 → H+ + 2 phosphate + 2 GDP + KLMA 50417 translocate 3  (cytoplasm)

16517. KLMA_50522 signal peptide recognition (KLMA_50522_co_translation_TC_sec_SRPC_complex)
   KLMA 50522 peptide → KLMA 50522 translocate 1  (cytoplasm)

16518. KLMA_50522 signal peptide recognition (KLMA_50522_co_translation_TC_sec_SRC_complex)
   KLMA 50522 translocate 1 → KLMA 50522 translocate 2  (cytoplasm)

16519. Biding of KLMA_50522-SRPC-SRC to the translocator SEC61C SRCPC and SRC dissociation (KLMA_50522_co_translation_TC_sec_SEC61C_complex)
   2 H2O + 2 GTP + KLMA 50522 translocate 2 → H+ + 2 phosphate + 2 GDP + KLMA 50522 translocate 3  (cytoplasm)

16520. Biding of KLMA_50522-SRPC-SRC to the translocator SEC61C alternative SRCPC and SRC dissociation (KLMA_50522_co_translation_TC_sec_SSH1C_complex)
   2 H2O + 2 GTP + KLMA 50522 translocate 2 → H+ + 2 phosphate + 2 GDP + KLMA 50522 translocate 3  (cytoplasm)

16521. KLMA_50557 folding into c (KLMA_50557_folding_c)
   KLMA 50557 peptide → KLMA 50557 folding  (cytoplasm)

16522. KLMA_50557 Misfolding (KLMA_50557_misfold_c)
   KLMA 50557 folding → KLMA 50557 misfolding  (cytoplasm)

16523. KLMA_50557 Misfolding (KLMA_50557_degradation_misfolding_c)
   KLMA 50557 misfolding → KLMA 50557 subunit  (cytoplasm)

16524. r_KLMA_50557_subunit_degradation
   1062 ATP + 1062 H2O + KLMA 50557 subunit → 1062 H+ + 1062 ADP + 1062 phosphate + 19 L-glycine + 84 L-serine + 61 L-glutamate + 37 L-glutamine + 41 L-aspartate + 39 L-alanine + 54 L-asparagine + 28 L-arginine + 48 L-threonine + 9 L-cysteine + 3 L-tryptophan + 15 L-methionine + 100 L-leucine + 55 L-valine + 52 L-isoleucine + 74 L-lysine + 12 L-proline + 13 L-histidine + 45 L-phenylalanine + 29 L-tyrosine  (cytoplasm)

16525. KLMA_50598 folding into c (KLMA_50598_folding_c)
   KLMA 50598 peptide → KLMA 50598 folding  (cytoplasm)

16526. KLMA_50598 Misfolding (KLMA_50598_misfold_c)
   KLMA 50598 folding → KLMA 50598 misfolding  (cytoplasm)

16527. KLMA_50598 Misfolding (KLMA_50598_degradation_misfolding_c)
   KLMA 50598 misfolding → KLMA 50598 subunit  (cytoplasm)

16528. r_KLMA_50598_subunit_degradation
   59 ATP + 59 H2O + KLMA 50598 subunit → 59 H+ + 59 ADP + 59 phosphate + L-glycine + 2 L-serine + 2 L-glutamate + L-glutamine + 3 L-aspartate + 2 L-alanine + 4 L-arginine + 4 L-threonine + L-tryptophan + 5 L-methionine + 4 L-leucine + L-valine + 6 L-lysine + 3 L-proline + L-histidine + 5 L-phenylalanine + 2 L-tyrosine  (cytoplasm)

16529. KLMA_60108 signal peptide recognition (KLMA_60108_co_translation_TC_sec_SRPC_complex)
   KLMA 60108 peptide → KLMA 60108 translocate 1  (cytoplasm)

16530. KLMA_60108 signal peptide recognition (KLMA_60108_co_translation_TC_sec_SRC_complex)
   KLMA 60108 translocate 1 → KLMA 60108 translocate 2  (cytoplasm)

16531. Biding of KLMA_60108-SRPC-SRC to the translocator SEC61C SRCPC and SRC dissociation (KLMA_60108_co_translation_TC_sec_SEC61C_complex)
   2 H2O + 2 GTP + KLMA 60108 translocate 2 → H+ + 2 phosphate + 2 GDP + KLMA 60108 translocate 3  (cytoplasm)

16532. Biding of KLMA_60108-SRPC-SRC to the translocator SEC61C alternative SRCPC and SRC dissociation (KLMA_60108_co_translation_TC_sec_SSH1C_complex)
   2 H2O + 2 GTP + KLMA 60108 translocate 2 → H+ + 2 phosphate + 2 GDP + KLMA 60108 translocate 3  (cytoplasm)

16533. KLMA_60158 signal peptide recognition (KLMA_60158_co_translation_TC_sec_SRPC_complex)
   KLMA 60158 peptide → KLMA 60158 translocate 1  (cytoplasm)

16534. KLMA_60158 signal peptide recognition (KLMA_60158_co_translation_TC_sec_SRC_complex)
   KLMA 60158 translocate 1 → KLMA 60158 translocate 2  (cytoplasm)

16535. Biding of KLMA_60158-SRPC-SRC to the translocator SEC61C SRCPC and SRC dissociation (KLMA_60158_co_translation_TC_sec_SEC61C_complex)
   2 H2O + 2 GTP + KLMA 60158 translocate 2 → H+ + 2 phosphate + 2 GDP + KLMA 60158 translocate 3  (cytoplasm)

16536. Biding of KLMA_60158-SRPC-SRC to the translocator SEC61C alternative SRCPC and SRC dissociation (KLMA_60158_co_translation_TC_sec_SSH1C_complex)
   2 H2O + 2 GTP + KLMA 60158 translocate 2 → H+ + 2 phosphate + 2 GDP + KLMA 60158 translocate 3  (cytoplasm)

16537. KLMA_60191 signal peptide recognition (KLMA_60191_co_translation_TC_sec_SRPC_complex)
   KLMA 60191 peptide → KLMA 60191 translocate 1  (cytoplasm)

16538. KLMA_60191 signal peptide recognition (KLMA_60191_co_translation_TC_sec_SRC_complex)
   KLMA 60191 translocate 1 → KLMA 60191 translocate 2  (cytoplasm)

16539. Biding of KLMA_60191-SRPC-SRC to the translocator SEC61C SRCPC and SRC dissociation (KLMA_60191_co_translation_TC_sec_SEC61C_complex)
   2 H2O + 2 GTP + KLMA 60191 translocate 2 → H+ + 2 phosphate + 2 GDP + KLMA 60191 translocate 3  (cytoplasm)

16540. Biding of KLMA_60191-SRPC-SRC to the translocator SEC61C alternative SRCPC and SRC dissociation (KLMA_60191_co_translation_TC_sec_SSH1C_complex)
   2 H2O + 2 GTP + KLMA 60191 translocate 2 → H+ + 2 phosphate + 2 GDP + KLMA 60191 translocate 3  (cytoplasm)

16541. KLMA_60239 folding into c (KLMA_60239_folding_c)
   KLMA 60239 peptide → KLMA 60239 folding  (cytoplasm)

16542. KLMA_60239 Misfolding (KLMA_60239_misfold_c)
   KLMA 60239 folding → KLMA 60239 misfolding  (cytoplasm)

16543. KLMA_60239 Misfolding (KLMA_60239_degradation_misfolding_c)
   KLMA 60239 misfolding → KLMA 60239 subunit  (cytoplasm)

16544. r_KLMA_60239_subunit_degradation
   351 ATP + 351 H2O + KLMA 60239 subunit → 351 H+ + 351 ADP + 351 phosphate + 12 L-glycine + 26 L-serine + 23 L-glutamate + 15 L-glutamine + 18 L-aspartate + 9 L-alanine + 18 L-asparagine + 9 L-arginine + 7 L-threonine + L-cysteine + 2 L-tryptophan + 9 L-methionine + 28 L-leucine + 17 L-valine + 18 L-isoleucine + 17 L-lysine + 13 L-proline + 6 L-histidine + 14 L-phenylalanine + 9 L-tyrosine  (cytoplasm)

16545. KLMA_60296 signal peptide recognition (KLMA_60296_co_translation_TC_sec_SRPC_complex)
   KLMA 60296 peptide → KLMA 60296 translocate 1  (cytoplasm)

16546. KLMA_60296 signal peptide recognition (KLMA_60296_co_translation_TC_sec_SRC_complex)
   KLMA 60296 translocate 1 → KLMA 60296 translocate 2  (cytoplasm)

16547. Biding of KLMA_60296-SRPC-SRC to the translocator SEC61C SRCPC and SRC dissociation (KLMA_60296_co_translation_TC_sec_SEC61C_complex)
   2 H2O + 2 GTP + KLMA 60296 translocate 2 → H+ + 2 phosphate + 2 GDP + KLMA 60296 translocate 3  (cytoplasm)

16548. Biding of KLMA_60296-SRPC-SRC to the translocator SEC61C alternative SRCPC and SRC dissociation (KLMA_60296_co_translation_TC_sec_SSH1C_complex)
   2 H2O + 2 GTP + KLMA 60296 translocate 2 → H+ + 2 phosphate + 2 GDP + KLMA 60296 translocate 3  (cytoplasm)

16549. KLMA_60342 folding into c (KLMA_60342_folding_c)
   KLMA 60342 peptide → KLMA 60342 folding  (cytoplasm)

16550. KLMA_60342 Misfolding (KLMA_60342_misfold_c)
   KLMA 60342 folding → KLMA 60342 misfolding  (cytoplasm)

16551. KLMA_60342 Misfolding (KLMA_60342_degradation_misfolding_c)
   KLMA 60342 misfolding → KLMA 60342 subunit  (cytoplasm)

16552. r_KLMA_60342_subunit_degradation
   678 ATP + 678 H2O + KLMA 60342 subunit → 678 H+ + 678 ADP + 678 phosphate + 33 L-glycine + 61 L-serine + 29 L-glutamate + 17 L-glutamine + 23 L-aspartate + 27 L-alanine + 38 L-asparagine + 25 L-arginine + 37 L-threonine + 9 L-cysteine + 4 L-tryptophan + 16 L-methionine + 50 L-leucine + 34 L-valine + 28 L-isoleucine + 30 L-lysine + 18 L-proline + 14 L-histidine + 15 L-phenylalanine + 15 L-tyrosine  (cytoplasm)

16553. KLMA_60344 folding into c (KLMA_60344_folding_c)
   KLMA 60344 peptide → KLMA 60344 folding  (cytoplasm)

16554. KLMA_60344 Misfolding (KLMA_60344_misfold_c)
   KLMA 60344 folding → KLMA 60344 misfolding  (cytoplasm)

16555. KLMA_60344 Misfolding (KLMA_60344_degradation_misfolding_c)
   KLMA 60344 misfolding → KLMA 60344 subunit  (cytoplasm)

16556. r_KLMA_60344_subunit_degradation
   750 ATP + 750 H2O + KLMA 60344 subunit → 750 H+ + 750 ADP + 750 phosphate + 22 L-glycine + 35 L-serine + 40 L-glutamate + 33 L-glutamine + 41 L-aspartate + 18 L-alanine + 39 L-asparagine + 23 L-arginine + 30 L-threonine + 8 L-cysteine + 3 L-tryptophan + 10 L-methionine + 74 L-leucine + 32 L-valine + 42 L-isoleucine + 49 L-lysine + 22 L-proline + 10 L-histidine + 28 L-phenylalanine + 19 L-tyrosine  (cytoplasm)

16557. KLMA_60372_Post_translation_PSTA_sec_RAC_complex
   KLMA 60372 peptide → KLMA 60372 translocate 1  (cytoplasm)

16558. KLMA_60372_Post_translation_PSTA_sec_Ssa1_Ydj1_Snl1_complex
   ATP + H2O + KLMA 60372 translocate 1 → H+ + ADP + phosphate + KLMA 60372 translocate 2  (cytoplasm)

16559. KLMA_60372_Post_translation_PSTA_sec_SEC61SEC63C_complex
   KLMA 60372 translocate 2 → KLMA 60372 translocate 3  (cytoplasm)

16560. KLMA_60380_Post_translation_PSTA_sec_RAC_complex
   KLMA 60380 peptide → KLMA 60380 translocate 1  (cytoplasm)

16561. KLMA_60380_Post_translation_PSTA_sec_Ssa1_Ydj1_Snl1_complex
   ATP + H2O + KLMA 60380 translocate 1 → H+ + ADP + phosphate + KLMA 60380 translocate 2  (cytoplasm)

16562. KLMA_60380_Post_translation_PSTA_sec_SEC61SEC63C_complex
   KLMA 60380 translocate 2 → KLMA 60380 translocate 3  (cytoplasm)

16563. KLMA_60410 folding into c (KLMA_60410_folding_c)
   KLMA 60410 peptide → KLMA 60410 folding  (cytoplasm)

16564. KLMA_60410 Misfolding (KLMA_60410_misfold_c)
   KLMA 60410 folding → KLMA 60410 misfolding  (cytoplasm)

16565. KLMA_60410 Misfolding (KLMA_60410_degradation_misfolding_c)
   KLMA 60410 misfolding → KLMA 60410 subunit  (cytoplasm)

16566. r_KLMA_60410_subunit_degradation
   704 ATP + 704 H2O + KLMA 60410 subunit → 704 H+ + 704 ADP + 704 phosphate + 31 L-glycine + 50 L-serine + 48 L-glutamate + 27 L-glutamine + 32 L-aspartate + 32 L-alanine + 31 L-asparagine + 23 L-arginine + 29 L-threonine + L-cysteine + 2 L-tryptophan + 12 L-methionine + 46 L-leucine + 35 L-valine + 39 L-isoleucine + 34 L-lysine + 23 L-proline + 11 L-histidine + 22 L-phenylalanine + 15 L-tyrosine  (cytoplasm)

16567. KLMA_60484 folding into c (KLMA_60484_folding_c)
   KLMA 60484 peptide → KLMA 60484 folding  (cytoplasm)

16568. KLMA_60484 Misfolding (KLMA_60484_misfold_c)
   KLMA 60484 folding → KLMA 60484 misfolding  (cytoplasm)

16569. KLMA_60484 Misfolding (KLMA_60484_degradation_misfolding_c)
   KLMA 60484 misfolding → KLMA 60484 subunit  (cytoplasm)

16570. r_KLMA_60484_subunit_degradation
   1081 ATP + 1081 H2O + KLMA 60484 subunit → 1081 H+ + 1081 ADP + 1081 phosphate + 63 L-glycine + 40 L-serine + 70 L-glutamate + 24 L-glutamine + 72 L-aspartate + 79 L-alanine + 34 L-asparagine + 50 L-arginine + 43 L-threonine + 4 L-cysteine + 2 L-tryptophan + 23 L-methionine + 69 L-leucine + 63 L-valine + 53 L-isoleucine + 51 L-lysine + 38 L-proline + 9 L-histidine + 28 L-phenylalanine + 18 L-tyrosine  (cytoplasm)

16571. KLMA_60505_Post_translation_PSTA_sec_RAC_complex
   KLMA 60505 peptide → KLMA 60505 translocate 1  (cytoplasm)

16572. KLMA_60505_Post_translation_PSTA_sec_Ssa1_Ydj1_Snl1_complex
   ATP + H2O + KLMA 60505 translocate 1 → H+ + ADP + phosphate + KLMA 60505 translocate 2  (cytoplasm)

16573. KLMA_60505_Post_translation_PSTA_sec_SEC61SEC63C_complex
   KLMA 60505 translocate 2 → KLMA 60505 translocate 3  (cytoplasm)

16574. KLMA_60508 folding into c (KLMA_60508_folding_c)
   KLMA 60508 peptide → KLMA 60508 folding  (cytoplasm)

16575. KLMA_60508 Misfolding (KLMA_60508_misfold_c)
   KLMA 60508 folding → KLMA 60508 misfolding  (cytoplasm)

16576. KLMA_60508 Misfolding (KLMA_60508_degradation_misfolding_c)
   KLMA 60508 misfolding → KLMA 60508 subunit  (cytoplasm)

16577. r_KLMA_60508_subunit_degradation
   1632 ATP + 1632 H2O + KLMA 60508 subunit → 1632 H+ + 1632 ADP + 1632 phosphate + 60 L-glycine + 146 L-serine + 74 L-glutamate + 40 L-glutamine + 64 L-aspartate + 125 L-alanine + 77 L-asparagine + 36 L-arginine + 89 L-threonine + 3 L-cysteine + 19 L-tryptophan + 10 L-methionine + 105 L-leucine + 72 L-valine + 58 L-isoleucine + 82 L-lysine + 109 L-proline + 22 L-histidine + 41 L-phenylalanine + 25 L-tyrosine  (cytoplasm)

16578. KLMA_60523 folding into c (KLMA_60523_folding_c)
   KLMA 60523 peptide → KLMA 60523 folding  (cytoplasm)

16579. KLMA_60523 Misfolding (KLMA_60523_misfold_c)
   KLMA 60523 folding → KLMA 60523 misfolding  (cytoplasm)

16580. KLMA_60523 Misfolding (KLMA_60523_degradation_misfolding_c)
   KLMA 60523 misfolding → KLMA 60523 subunit  (cytoplasm)

16581. r_KLMA_60523_subunit_degradation
   1574 ATP + 1574 H2O + KLMA 60523 subunit → 1574 H+ + 1574 ADP + 1574 phosphate + 56 L-glycine + 98 L-serine + 89 L-glutamate + 48 L-glutamine + 78 L-aspartate + 93 L-alanine + 62 L-asparagine + 51 L-arginine + 64 L-threonine + 8 L-cysteine + 19 L-tryptophan + 16 L-methionine + 117 L-leucine + 88 L-valine + 80 L-isoleucine + 80 L-lysine + 47 L-proline + 31 L-histidine + 55 L-phenylalanine + 32 L-tyrosine  (cytoplasm)

16582. KLMA_70031 signal peptide recognition (KLMA_70031_co_translation_TC_sec_SRPC_complex)
   KLMA 70031 peptide → KLMA 70031 translocate 1  (cytoplasm)

16583. KLMA_70031 signal peptide recognition (KLMA_70031_co_translation_TC_sec_SRC_complex)
   KLMA 70031 translocate 1 → KLMA 70031 translocate 2  (cytoplasm)

16584. Biding of KLMA_70031-SRPC-SRC to the translocator SEC61C SRCPC and SRC dissociation (KLMA_70031_co_translation_TC_sec_SEC61C_complex)
   2 H2O + 2 GTP + KLMA 70031 translocate 2 → H+ + 2 phosphate + 2 GDP + KLMA 70031 translocate 3  (cytoplasm)

16585. Biding of KLMA_70031-SRPC-SRC to the translocator SEC61C alternative SRCPC and SRC dissociation (KLMA_70031_co_translation_TC_sec_SSH1C_complex)
   2 H2O + 2 GTP + KLMA 70031 translocate 2 → H+ + 2 phosphate + 2 GDP + KLMA 70031 translocate 3  (cytoplasm)

16586. KLMA_70049 signal peptide recognition (KLMA_70049_co_translation_TC_sec_SRPC_complex)
   KLMA 70049 peptide → KLMA 70049 translocate 1  (cytoplasm)

16587. KLMA_70049 signal peptide recognition (KLMA_70049_co_translation_TC_sec_SRC_complex)
   KLMA 70049 translocate 1 → KLMA 70049 translocate 2  (cytoplasm)

16588. Biding of KLMA_70049-SRPC-SRC to the translocator SEC61C SRCPC and SRC dissociation (KLMA_70049_co_translation_TC_sec_SEC61C_complex)
   2 H2O + 2 GTP + KLMA 70049 translocate 2 → H+ + 2 phosphate + 2 GDP + KLMA 70049 translocate 3  (cytoplasm)

16589. Biding of KLMA_70049-SRPC-SRC to the translocator SEC61C alternative SRCPC and SRC dissociation (KLMA_70049_co_translation_TC_sec_SSH1C_complex)
   2 H2O + 2 GTP + KLMA 70049 translocate 2 → H+ + 2 phosphate + 2 GDP + KLMA 70049 translocate 3  (cytoplasm)

16590. KLMA_70075 folding into c (KLMA_70075_folding_c)
   KLMA 70075 peptide → KLMA 70075 folding  (cytoplasm)

16591. KLMA_70075 Misfolding (KLMA_70075_misfold_c)
   KLMA 70075 folding → KLMA 70075 misfolding  (cytoplasm)

16592. KLMA_70075 Misfolding (KLMA_70075_degradation_misfolding_c)
   KLMA 70075 misfolding → KLMA 70075 subunit  (cytoplasm)

16593. r_KLMA_70075_subunit_degradation
   2282 ATP + 2282 H2O + KLMA 70075 subunit → 2282 H+ + 2282 ADP + 2282 phosphate + 29 L-glycine + 177 L-serine + 228 L-glutamate + 81 L-glutamine + 114 L-aspartate + 80 L-alanine + 107 L-asparagine + 51 L-arginine + 106 L-threonine + 7 L-cysteine + 7 L-tryptophan + 20 L-methionine + 247 L-leucine + 75 L-valine + 111 L-isoleucine + 191 L-lysine + 29 L-proline + 20 L-histidine + 50 L-phenylalanine + 27 L-tyrosine  (cytoplasm)

16594. KLMA_70091 signal peptide recognition (KLMA_70091_co_translation_TC_sec_SRPC_complex)
   KLMA 70091 peptide → KLMA 70091 translocate 1  (cytoplasm)

16595. KLMA_70091 signal peptide recognition (KLMA_70091_co_translation_TC_sec_SRC_complex)
   KLMA 70091 translocate 1 → KLMA 70091 translocate 2  (cytoplasm)

16596. Biding of KLMA_70091-SRPC-SRC to the translocator SEC61C SRCPC and SRC dissociation (KLMA_70091_co_translation_TC_sec_SEC61C_complex)
   2 H2O + 2 GTP + KLMA 70091 translocate 2 → H+ + 2 phosphate + 2 GDP + KLMA 70091 translocate 3  (cytoplasm)

16597. Biding of KLMA_70091-SRPC-SRC to the translocator SEC61C alternative SRCPC and SRC dissociation (KLMA_70091_co_translation_TC_sec_SSH1C_complex)
   2 H2O + 2 GTP + KLMA 70091 translocate 2 → H+ + 2 phosphate + 2 GDP + KLMA 70091 translocate 3  (cytoplasm)

16598. KLMA_70106_Post_translation_PSTA_sec_RAC_complex
   KLMA 70106 peptide → KLMA 70106 translocate 1  (cytoplasm)

16599. KLMA_70106_Post_translation_PSTA_sec_Ssa1_Ydj1_Snl1_complex
   ATP + H2O + KLMA 70106 translocate 1 → H+ + ADP + phosphate + KLMA 70106 translocate 2  (cytoplasm)

16600. KLMA_70106_Post_translation_PSTA_sec_SEC61SEC63C_complex
   KLMA 70106 translocate 2 → KLMA 70106 translocate 3  (cytoplasm)

16601. KLMA_70117 signal peptide recognition (KLMA_70117_co_translation_TC_sec_SRPC_complex)
   KLMA 70117 peptide → KLMA 70117 translocate 1  (cytoplasm)

16602. KLMA_70117 signal peptide recognition (KLMA_70117_co_translation_TC_sec_SRC_complex)
   KLMA 70117 translocate 1 → KLMA 70117 translocate 2  (cytoplasm)

16603. Biding of KLMA_70117-SRPC-SRC to the translocator SEC61C SRCPC and SRC dissociation (KLMA_70117_co_translation_TC_sec_SEC61C_complex)
   2 H2O + 2 GTP + KLMA 70117 translocate 2 → H+ + 2 phosphate + 2 GDP + KLMA 70117 translocate 3  (cytoplasm)

16604. Biding of KLMA_70117-SRPC-SRC to the translocator SEC61C alternative SRCPC and SRC dissociation (KLMA_70117_co_translation_TC_sec_SSH1C_complex)
   2 H2O + 2 GTP + KLMA 70117 translocate 2 → H+ + 2 phosphate + 2 GDP + KLMA 70117 translocate 3  (cytoplasm)

16605. KLMA_70137 folding into c (KLMA_70137_folding_c)
   KLMA 70137 peptide → KLMA 70137 folding  (cytoplasm)

16606. KLMA_70137 Misfolding (KLMA_70137_misfold_c)
   KLMA 70137 folding → KLMA 70137 misfolding  (cytoplasm)

16607. KLMA_70137 Misfolding (KLMA_70137_degradation_misfolding_c)
   KLMA 70137 misfolding → KLMA 70137 subunit  (cytoplasm)

16608. r_KLMA_70137_subunit_degradation
   1049 ATP + 1049 H2O + KLMA 70137 subunit → 1049 H+ + 1049 ADP + 1049 phosphate + 30 L-glycine + 74 L-serine + 40 L-glutamate + 31 L-glutamine + 51 L-aspartate + 60 L-alanine + 47 L-asparagine + 25 L-arginine + 37 L-threonine + 7 L-cysteine + 3 L-tryptophan + 15 L-methionine + 115 L-leucine + 54 L-valine + 61 L-isoleucine + 64 L-lysine + 29 L-proline + 19 L-histidine + 26 L-phenylalanine + 20 L-tyrosine  (cytoplasm)

16609. KLMA_70168 folding into c (KLMA_70168_folding_c)
   KLMA 70168 peptide → KLMA 70168 folding  (cytoplasm)

16610. KLMA_70168 Misfolding (KLMA_70168_misfold_c)
   KLMA 70168 folding → KLMA 70168 misfolding  (cytoplasm)

16611. KLMA_70168 Misfolding (KLMA_70168_degradation_misfolding_c)
   KLMA 70168 misfolding → KLMA 70168 subunit  (cytoplasm)

16612. r_KLMA_70168_subunit_degradation
   1032 ATP + 1032 H2O + KLMA 70168 subunit → 1032 H+ + 1032 ADP + 1032 phosphate + 20 L-glycine + 47 L-serine + 70 L-glutamate + 47 L-glutamine + 52 L-aspartate + 36 L-alanine + 41 L-asparagine + 35 L-arginine + 46 L-threonine + 16 L-cysteine + 8 L-tryptophan + 21 L-methionine + 77 L-leucine + 44 L-valine + 67 L-isoleucine + 65 L-lysine + 20 L-proline + 16 L-histidine + 40 L-phenylalanine + 27 L-tyrosine  (cytoplasm)

16613. KLMA_70250_Post_translation_PSTA_sec_RAC_complex
   KLMA 70250 peptide → KLMA 70250 translocate 1  (cytoplasm)

16614. KLMA_70250_Post_translation_PSTA_sec_Ssa1_Ydj1_Snl1_complex
   ATP + H2O + KLMA 70250 translocate 1 → H+ + ADP + phosphate + KLMA 70250 translocate 2  (cytoplasm)

16615. KLMA_70250_Post_translation_PSTA_sec_SEC61SEC63C_complex
   KLMA 70250 translocate 2 → KLMA 70250 translocate 3  (cytoplasm)

16616. KLMA_70279_Post_translation_PSTA_sec_RAC_complex
   KLMA 70279 peptide → KLMA 70279 translocate 1  (cytoplasm)

16617. KLMA_70279_Post_translation_PSTA_sec_Ssa1_Ydj1_Snl1_complex
   ATP + H2O + KLMA 70279 translocate 1 → H+ + ADP + phosphate + KLMA 70279 translocate 2  (cytoplasm)

16618. KLMA_70279_Post_translation_PSTA_sec_SEC61SEC63C_complex
   KLMA 70279 translocate 2 → KLMA 70279 translocate 3  (cytoplasm)

16619. KLMA_70367 signal peptide recognition (KLMA_70367_co_translation_TC_sec_SRPC_complex)
   KLMA 70367 peptide → KLMA 70367 translocate 1  (cytoplasm)

16620. KLMA_70367 signal peptide recognition (KLMA_70367_co_translation_TC_sec_SRC_complex)
   KLMA 70367 translocate 1 → KLMA 70367 translocate 2  (cytoplasm)

16621. Biding of KLMA_70367-SRPC-SRC to the translocator SEC61C SRCPC and SRC dissociation (KLMA_70367_co_translation_TC_sec_SEC61C_complex)
   2 H2O + 2 GTP + KLMA 70367 translocate 2 → H+ + 2 phosphate + 2 GDP + KLMA 70367 translocate 3  (cytoplasm)

16622. Biding of KLMA_70367-SRPC-SRC to the translocator SEC61C alternative SRCPC and SRC dissociation (KLMA_70367_co_translation_TC_sec_SSH1C_complex)
   2 H2O + 2 GTP + KLMA 70367 translocate 2 → H+ + 2 phosphate + 2 GDP + KLMA 70367 translocate 3  (cytoplasm)

16623. KLMA_70400 folding into c (KLMA_70400_folding_c)
   KLMA 70400 peptide → KLMA 70400 folding  (cytoplasm)

16624. KLMA_70400 Misfolding (KLMA_70400_misfold_c)
   KLMA 70400 folding → KLMA 70400 misfolding  (cytoplasm)

16625. KLMA_70400 Misfolding (KLMA_70400_degradation_misfolding_c)
   KLMA 70400 misfolding → KLMA 70400 subunit  (cytoplasm)

16626. r_KLMA_70400_subunit_degradation
   1242 ATP + 1242 H2O + KLMA 70400 subunit → 1242 H+ + 1242 ADP + 1242 phosphate + 37 L-glycine + 97 L-serine + 74 L-glutamate + 40 L-glutamine + 58 L-aspartate + 66 L-alanine + 44 L-asparagine + 29 L-arginine + 50 L-threonine + 14 L-cysteine + L-tryptophan + 11 L-methionine + 114 L-leucine + 63 L-valine + 65 L-isoleucine + 60 L-lysine + 41 L-proline + 31 L-histidine + 43 L-phenylalanine + 19 L-tyrosine  (cytoplasm)

16627. KLMA_80036 folding into c (KLMA_80036_folding_c)
   KLMA 80036 peptide → KLMA 80036 folding  (cytoplasm)

16628. KLMA_80036 Misfolding (KLMA_80036_misfold_c)
   KLMA 80036 folding → KLMA 80036 misfolding  (cytoplasm)

16629. KLMA_80036 Misfolding (KLMA_80036_degradation_misfolding_c)
   KLMA 80036 misfolding → KLMA 80036 subunit  (cytoplasm)

16630. r_KLMA_80036_subunit_degradation
   431 ATP + 431 H2O + KLMA 80036 subunit → 431 H+ + 431 ADP + 431 phosphate + 26 L-glycine + 30 L-serine + 29 L-glutamate + 10 L-glutamine + 20 L-aspartate + 46 L-alanine + 20 L-asparagine + 5 L-arginine + 8 L-threonine + L-cysteine + 18 L-methionine + 24 L-leucine + 15 L-valine + 11 L-isoleucine + 32 L-lysine + 17 L-proline + L-histidine + 10 L-phenylalanine + 10 L-tyrosine  (cytoplasm)

16631. KLMA_80067 signal peptide recognition (KLMA_80067_co_translation_TC_sec_SRPC_complex)
   KLMA 80067 peptide → KLMA 80067 translocate 1  (cytoplasm)

16632. KLMA_80067 signal peptide recognition (KLMA_80067_co_translation_TC_sec_SRC_complex)
   KLMA 80067 translocate 1 → KLMA 80067 translocate 2  (cytoplasm)

16633. Biding of KLMA_80067-SRPC-SRC to the translocator SEC61C SRCPC and SRC dissociation (KLMA_80067_co_translation_TC_sec_SEC61C_complex)
   2 H2O + 2 GTP + KLMA 80067 translocate 2 → H+ + 2 phosphate + 2 GDP + KLMA 80067 translocate 3  (cytoplasm)

16634. Biding of KLMA_80067-SRPC-SRC to the translocator SEC61C alternative SRCPC and SRC dissociation (KLMA_80067_co_translation_TC_sec_SSH1C_complex)
   2 H2O + 2 GTP + KLMA 80067 translocate 2 → H+ + 2 phosphate + 2 GDP + KLMA 80067 translocate 3  (cytoplasm)

16635. KLMA_80155 folding into c (KLMA_80155_folding_c)
   KLMA 80155 peptide → KLMA 80155 folding  (cytoplasm)

16636. KLMA_80155 Misfolding (KLMA_80155_misfold_c)
   KLMA 80155 folding → KLMA 80155 misfolding  (cytoplasm)

16637. KLMA_80155 Misfolding (KLMA_80155_degradation_misfolding_c)
   KLMA 80155 misfolding → KLMA 80155 subunit  (cytoplasm)

16638. r_KLMA_80155_subunit_degradation
   1192 ATP + 1192 H2O + KLMA 80155 subunit → 1192 H+ + 1192 ADP + 1192 phosphate + 49 L-glycine + 55 L-serine + 46 L-glutamate + 62 L-glutamine + 44 L-aspartate + 73 L-alanine + 44 L-asparagine + 41 L-arginine + 52 L-threonine + 10 L-cysteine + 4 L-tryptophan + 29 L-methionine + 94 L-leucine + 64 L-valine + 48 L-isoleucine + 38 L-lysine + 75 L-proline + 22 L-histidine + 36 L-phenylalanine + 32 L-tyrosine  (cytoplasm)

16639. KLMA_80173 folding into c (KLMA_80173_folding_c)
   KLMA 80173 peptide → KLMA 80173 folding  (cytoplasm)

16640. KLMA_80173 Misfolding (KLMA_80173_misfold_c)
   KLMA 80173 folding → KLMA 80173 misfolding  (cytoplasm)

16641. KLMA_80173 Misfolding (KLMA_80173_degradation_misfolding_c)
   KLMA 80173 misfolding → KLMA 80173 subunit  (cytoplasm)

16642. r_KLMA_80173_subunit_degradation
   533 ATP + 533 H2O + KLMA 80173 subunit → 533 H+ + 533 ADP + 533 phosphate + 53 L-glycine + 25 L-serine + 35 L-glutamate + 20 L-glutamine + 24 L-aspartate + 24 L-alanine + 15 L-asparagine + 17 L-arginine + 11 L-threonine + 10 L-cysteine + 6 L-methionine + 26 L-leucine + 25 L-valine + 23 L-isoleucine + 37 L-lysine + 24 L-proline + 8 L-histidine + 16 L-phenylalanine + 12 L-tyrosine  (cytoplasm)

16643. KLMA_80181 folding into c (KLMA_80181_folding_c)
   KLMA 80181 peptide → KLMA 80181 folding  (cytoplasm)

16644. KLMA_80181 Misfolding (KLMA_80181_misfold_c)
   KLMA 80181 folding → KLMA 80181 misfolding  (cytoplasm)

16645. KLMA_80181 Misfolding (KLMA_80181_degradation_misfolding_c)
   KLMA 80181 misfolding → KLMA 80181 subunit  (cytoplasm)

16646. r_KLMA_80181_subunit_degradation
   562 ATP + 562 H2O + KLMA 80181 subunit → 562 H+ + 562 ADP + 562 phosphate + 14 L-glycine + 25 L-serine + 47 L-glutamate + 10 L-glutamine + 36 L-aspartate + 63 L-alanine + 16 L-asparagine + 24 L-arginine + 14 L-threonine + L-cysteine + 6 L-tryptophan + 5 L-methionine + 27 L-leucine + 20 L-valine + 14 L-isoleucine + 58 L-lysine + 16 L-proline + 9 L-histidine + 20 L-phenylalanine + 9 L-tyrosine  (cytoplasm)

16647. KLMA_80182_Post_translation_PSTA_sec_RAC_complex
   KLMA 80182 peptide → KLMA 80182 translocate 1  (cytoplasm)

16648. KLMA_80182_Post_translation_PSTA_sec_Ssa1_Ydj1_Snl1_complex
   ATP + H2O + KLMA 80182 translocate 1 → H+ + ADP + phosphate + KLMA 80182 translocate 2  (cytoplasm)

16649. KLMA_80182_Post_translation_PSTA_sec_SEC61SEC63C_complex
   KLMA 80182 translocate 2 → KLMA 80182 translocate 3  (cytoplasm)

16650. KLMA_80362 signal peptide recognition (KLMA_80362_co_translation_TC_sec_SRPC_complex)
   KLMA 80362 peptide → KLMA 80362 translocate 1  (cytoplasm)

16651. KLMA_80362 signal peptide recognition (KLMA_80362_co_translation_TC_sec_SRC_complex)
   KLMA 80362 translocate 1 → KLMA 80362 translocate 2  (cytoplasm)

16652. Biding of KLMA_80362-SRPC-SRC to the translocator SEC61C SRCPC and SRC dissociation (KLMA_80362_co_translation_TC_sec_SEC61C_complex)
   2 H2O + 2 GTP + KLMA 80362 translocate 2 → H+ + 2 phosphate + 2 GDP + KLMA 80362 translocate 3  (cytoplasm)

16653. Biding of KLMA_80362-SRPC-SRC to the translocator SEC61C alternative SRCPC and SRC dissociation (KLMA_80362_co_translation_TC_sec_SSH1C_complex)
   2 H2O + 2 GTP + KLMA 80362 translocate 2 → H+ + 2 phosphate + 2 GDP + KLMA 80362 translocate 3  (cytoplasm)

16654. r_HOMO_B4GALT1_peptide_translation
   799 ATP + 1598 H2O + 799 GTP + 30 Val-tRNA(Val) + 17 Ile-tRNA(Ile) + 42 Leu-tRNA(Leu) + 3 Trp-tRNA(Trp) + 11 Met-tRNA(Met) + 7 Cys-tRNA(Cys) + 9 His-tRNA(His) + 17 Tyr-tRNA(Tyr) + 26 Ala-tRNA(Ala) + 19 Asn-tRNA(Asn) + 20 Gln-tRNA(Gln) + 33 Gly-tRNA(Gly) + 11 Lys-tRNA(Lys) + 15 Phe-tRNA(Phe) + 34 Pro-tRNA(Pro) + 31 Ser-tRNA(Ser) + 15 Thr-tRNA(Thr) + 21 Asp-tRNA(Asp) + 27 s_0428 + 11 s_0748 → 1598 H+ + 799 ADP + 1598 phosphate + 799 GDP + 30 tRNA(Val), cytoplasmic + 17 tRNA(Ile), cytoplasmic + 42 tRNA(Leu), cytoplasmic + 3 tRNA(Trp), cytoplasmic + 11 tRNA(Met), cytoplasmic + 7 tRNA(Cys), cytoplasmic + 9 tRNA(His), cytoplasmic + 17 tRNA(Tyr), cytoplasmic + 26 tRNA(Ala), cytoplasmic + 19 tRNA(Asn), cytoplasmic + 20 tRNA(Gln), cytoplasmic + 33 tRNA(Gly), cytoplasmic + 11 tRNA(Lys), cytoplasmic + 15 tRNA(Phe), cytoplasmic + 34 tRNA(Pro), cytoplasmic + 31 tRNA(Ser), cytoplasmic + 15 tRNA(Thr), cytoplasmic + 21 tRNA(Asp), cytoplasmic + 27 s_1583 + 11 s_1591 + HOMO B4GALT1 peptide  (cytoplasm)

16655. r_HOMO_MDS1_peptide_translation
   1049 ATP + 2098 H2O + 1049 GTP + 25 Val-tRNA(Val) + 21 Ile-tRNA(Ile) + 47 Leu-tRNA(Leu) + 11 Trp-tRNA(Trp) + 6 Met-tRNA(Met) + Cys-tRNA(Cys) + 10 His-tRNA(His) + 25 Tyr-tRNA(Tyr) + 52 Ala-tRNA(Ala) + 25 Asn-tRNA(Asn) + 19 Gln-tRNA(Gln) + 53 Gly-tRNA(Gly) + 14 Lys-tRNA(Lys) + 29 Phe-tRNA(Phe) + 27 Pro-tRNA(Pro) + 62 Ser-tRNA(Ser) + 35 Thr-tRNA(Thr) + 26 Asp-tRNA(Asp) + 18 s_0428 + 18 s_0748 → 2098 H+ + 1049 ADP + 2098 phosphate + 1049 GDP + 25 tRNA(Val), cytoplasmic + 21 tRNA(Ile), cytoplasmic + 47 tRNA(Leu), cytoplasmic + 11 tRNA(Trp), cytoplasmic + 6 tRNA(Met), cytoplasmic + tRNA(Cys), cytoplasmic + 10 tRNA(His), cytoplasmic + 25 tRNA(Tyr), cytoplasmic + 52 tRNA(Ala), cytoplasmic + 25 tRNA(Asn), cytoplasmic + 19 tRNA(Gln), cytoplasmic + 53 tRNA(Gly), cytoplasmic + 14 tRNA(Lys), cytoplasmic + 29 tRNA(Phe), cytoplasmic + 27 tRNA(Pro), cytoplasmic + 62 tRNA(Ser), cytoplasmic + 35 tRNA(Thr), cytoplasmic + 26 tRNA(Asp), cytoplasmic + 18 s_1583 + 18 s_1591 + HOMO MDS1 peptide  (cytoplasm)

16656. r_HOMO_MGAT1_peptide_translation
   893 ATP + 1786 H2O + 893 GTP + 32 Val-tRNA(Val) + 16 Ile-tRNA(Ile) + 46 Leu-tRNA(Leu) + 13 Trp-tRNA(Trp) + 6 Met-tRNA(Met) + 5 Cys-tRNA(Cys) + 9 His-tRNA(His) + 14 Tyr-tRNA(Tyr) + 43 Ala-tRNA(Ala) + 6 Asn-tRNA(Asn) + 26 Gln-tRNA(Gln) + 27 Gly-tRNA(Gly) + 17 Lys-tRNA(Lys) + 25 Phe-tRNA(Phe) + 33 Pro-tRNA(Pro) + 22 Ser-tRNA(Ser) + 16 Thr-tRNA(Thr) + 27 Asp-tRNA(Asp) + 41 s_0428 + 22 s_0748 → 1786 H+ + 893 ADP + 1786 phosphate + 893 GDP + 32 tRNA(Val), cytoplasmic + 16 tRNA(Ile), cytoplasmic + 46 tRNA(Leu), cytoplasmic + 13 tRNA(Trp), cytoplasmic + 6 tRNA(Met), cytoplasmic + 5 tRNA(Cys), cytoplasmic + 9 tRNA(His), cytoplasmic + 14 tRNA(Tyr), cytoplasmic + 43 tRNA(Ala), cytoplasmic + 6 tRNA(Asn), cytoplasmic + 26 tRNA(Gln), cytoplasmic + 27 tRNA(Gly), cytoplasmic + 17 tRNA(Lys), cytoplasmic + 25 tRNA(Phe), cytoplasmic + 33 tRNA(Pro), cytoplasmic + 22 tRNA(Ser), cytoplasmic + 16 tRNA(Thr), cytoplasmic + 27 tRNA(Asp), cytoplasmic + 41 s_1583 + 22 s_1591 + HOMO MGAT1 peptide  (cytoplasm)

16657. r_HOMO_ManII_peptide_translation
   2219 ATP + 4438 H2O + 2219 GTP + 75 Val-tRNA(Val) + 47 Ile-tRNA(Ile) + 113 Leu-tRNA(Leu) + 21 Trp-tRNA(Trp) + 31 Met-tRNA(Met) + 13 Cys-tRNA(Cys) + 46 His-tRNA(His) + 40 Tyr-tRNA(Tyr) + 60 Ala-tRNA(Ala) + 46 Asn-tRNA(Asn) + 59 Gln-tRNA(Gln) + 65 Gly-tRNA(Gly) + 53 Lys-tRNA(Lys) + 47 Phe-tRNA(Phe) + 65 Pro-tRNA(Pro) + 77 Ser-tRNA(Ser) + 59 Thr-tRNA(Thr) + 65 Asp-tRNA(Asp) + 66 s_0428 + 61 s_0748 → 4438 H+ + 2219 ADP + 4438 phosphate + 2219 GDP + 75 tRNA(Val), cytoplasmic + 47 tRNA(Ile), cytoplasmic + 113 tRNA(Leu), cytoplasmic + 21 tRNA(Trp), cytoplasmic + 31 tRNA(Met), cytoplasmic + 13 tRNA(Cys), cytoplasmic + 46 tRNA(His), cytoplasmic + 40 tRNA(Tyr), cytoplasmic + 60 tRNA(Ala), cytoplasmic + 46 tRNA(Asn), cytoplasmic + 59 tRNA(Gln), cytoplasmic + 65 tRNA(Gly), cytoplasmic + 53 tRNA(Lys), cytoplasmic + 47 tRNA(Phe), cytoplasmic + 65 tRNA(Pro), cytoplasmic + 77 tRNA(Ser), cytoplasmic + 59 tRNA(Thr), cytoplasmic + 65 tRNA(Asp), cytoplasmic + 66 s_1583 + 61 s_1591 + HOMO ManII peptide  (cytoplasm)